One subsystem of Gut microbiome atlas model msp_0483, a genome-scale metabolic model of Veillonella sp. CAG:933 (metagenomic species pangenome msp_0483): 50 reactions.
The model file names no subsystems; reactions are grouped by the subsystem or pathway that their identifiers have in BiGG, VMH, KEGG or MetaCyc, so a group may be only a fragment of its pathway.

1. 5-Aminolevulinate hydro-lyase(adding 5-aminolevulinate and, EC 4.2.1.24
   2 5-Aminolevulinate → 2 H2O + H+ + Porphobilinogen  (cytosol)

2. Porphobilinogen ammonia-lyase (polymerizing), EC 2.5.1.61, 4.3.1.8
   H2O + 4 Porphobilinogen → 4 NH3 + Hydroxymethylbilane  (cytosol)

3. Hydroxymethylbilane hydro-lyase(cyclizing), EC 4.2.1.75
   Hydroxymethylbilane ⇌ H2O + UroporphyrinogenIII  (cytosol)

4. S-Adenosyl-L-methionine:uroporphyrin-III C-methyltransferase, EC 2.1.1.107
   2 S-Adenosyl-L-methionine + UroporphyrinogenIII ⇌ 2 S-Adenosyl-homocysteine + 2 H+ + Precorrin 2  (cytosol)

5. S-Adenosyl-L-methionine:precorrin-4 C20-methyltransferase, EC 2.1.1.130
   S-Adenosyl-L-methionine + H+ + Precorrin 2 ⇌ S-Adenosyl-homocysteine + Precorrin 3A  (cytosol)

6. S-Adenosyl-L-methionine:1-precorrin-6Y C5,15-methyltransferase, EC 2.1.1.132
   2 S-Adenosyl-L-methionine + Precorrin 6B ⇌ CO2 + 2 S-Adenosyl-homocysteine + 2 H+ + Precorrin 8  (cytosol)

7. S-Adenosyl-L-methionine:precorrin-3B C17-methyltransferase, EC 2.1.1.131
   S-Adenosyl-L-methionine + Precorrin 3B ⇌ S-Adenosyl-homocysteine + 2 H+ + Precorrin 4  (cytosol)

8. S-adenosyl-L-methionine:precorrin-4 C11 methyltransferase, EC 2.1.1.133
   S-Adenosyl-L-methionine + Precorrin 4 ⇌ S-Adenosyl-homocysteine + H+ + Precorrin 5  (cytosol)

9. precorrin-3B C17-methyltransferase, EC 2.1.1.131
   S-Adenosyl-L-methionine + Cobalt-precorrin 3 ⇌ S-Adenosyl-homocysteine + H+ + Cobalt-precorrin 4  (cytosol)

10. cobalt-precorrin-4 methyltransferase, EC 2.1.1.133
   S-Adenosyl-L-methionine + Cobalt-precorrin 4 ⇌ S-Adenosyl-homocysteine + Cobalt-precorrin 5  (cytosol)

11. rxn07587, EC 2.1.1.195
   S-Adenosyl-homocysteine + H+ + Cobalt-precorrin 6 → S-Adenosyl-L-methionine + Cobalt-precorrin 5B  (cytosol)

12. coproporphyrinogen-III:S-adenosyl-L-methionine, EC 1.3.99.22
   2 S-Adenosyl-L-methionine + CoproporphyrinogenIII ⇌ 2 CO2 + 2 L-Methionine + ProtoporphyrinogenIX + 2 5'-Deoxyadenosine  (cytosol)

13. Protoporphyrinogen-IX:oxygen oxidoreductase, EC 1.3.3.4
   3 O2 + 2 ProtoporphyrinogenIX → 6 H2O + 2 Protoporphyrin  (cytosol)

14. Protoporphyrin ferro-lyase, EC 4.99.1.1
   Protoporphyrin + Fe2+ → Heme + 2 H+  (cytosol)

15. Mg-protoporphyrin IX magnesium-lyase, EC 6.6.1.1
   H2O + ATP + Mg + Protoporphyrin ⇌ ADP + Phosphate + 3 H+ + Mg-protoporphyrin IX  (cytosol)

16. S-adenosyl-L-methionine:cobalt-factor-II C20-methyltransferase, EC 2.1.1.151
   S-Adenosyl-L-methionine + Cobalt-precorrin 2 ⇌ S-Adenosyl-homocysteine + Cobalt-factor III  (cytosol)

17. rxn07588, EC 2.1.1.-, 2.1.1.132
   S-Adenosyl-homocysteine + H+ + Cobalt-precorrin 7 → S-Adenosyl-L-methionine + Cobalt-precorrin 6B  (cytosol)

18. precorrin-6A reductase, EC 1.3.1.54
   NADPH + H+ + Cobalt-precorrin 6 ⇌ NADP + Cobalt-precorrin 6B  (cytosol)

19. rxn07589, EC 2.1.1.196
   CO2 + S-Adenosyl-homocysteine + Cobalt-precorrin 8 → S-Adenosyl-L-methionine + Cobalt-precorrin 7  (cytosol)

20. rxn07586, EC 3.7.1.12
   H+ + Acetaldehyde + Cobalt-precorrin 5B → H2O + Cobalt-precorrin 5  (cytosol)

21. Precorrin 8X 11,12-methylmutase, EC 5.4.1.2
   H+ + Precorrin 8 ⇌ Hydrogenobyrinate  (cytosol)

22. rxn06887, EC 6.3.5.9
   2 H2O + 2 ATP + 2 L-Glutamine + Hydrogenobyrinate ⇌ 2 ADP + 2 Phosphate + 2 L-Glutamate + 2 H+ + Hydrogenobyrinate diamide  (cytosol)

23. adenosylcobyric acid synthase (glutamine-hydrolysing), EC 6.3.5.10
   4 H2O + 4 ATP + 4 L-Glutamine + Adenosyl cobyrinate diamide ⇌ 4 ADP + 4 Phosphate + 4 L-Glutamate + 4 H+ + Adenosylcobyric acid  (cytosol)

24. L-Glutamate:tRNA(Glu) ligase (AMP-forming), EC 6.1.1.17, 6.1.1.24
   ATP + L-Glutamate + H+ + tRNA-Glu → PPi + AMP + L-Glutamyl-tRNA-Glu  (cytosol)

25. L-glutamate-semialdehyde: NADP+, EC 1.2.1.70
   NADPH + H+ + L-Glutamyl-tRNA-Glu ⇌ NADP + L-Glutamate1-semialdehyde + tRNA-Glu  (cytosol)

26. (S)-4-Amino-5-oxopentanoate 4,5-aminomutase, EC 5.4.3.8
   5-Aminolevulinate ⇌ L-Glutamate1-semialdehyde  (cytosol)

27. rxn06979, EC 6.3.1.-
   2 H2O + 2 ATP + 2 L-Glutamine + Cobyrinate ⇌ 2 ADP + 2 Phosphate + 2 L-Glutamate + 2 H+ + Cob(II)yrinate diamide  (cytosol)

28. cobaltochelatase, EC 6.6.1.2
   H2O + ATP + Co2+ + Hydrogenobyrinate diamide ⇌ ADP + Phosphate + 2 H+ + Cob(II)yrinate diamide  (cytosol)

29. adenosylcobyric acid:(R)-1-aminopropan-2-yl phosphate ligase, EC 6.3.1.10
   ATP + (R)-1-Aminopropan-2-yl phosphate + Adenosylcobyric acid ⇌ ADP + Phosphate + 2 H+ + Adenosyl cobinamide phosphate  (cytosol)

30. Adenosyl cobinamide kinase, EC 2.7.1.156
   ADP + H+ + Adenosyl cobinamide phosphate → ATP + Adenosyl cobinamide  (cytosol)

31. adenosylcobinamide amidohydrolase, EC 3.5.1.90
   H2O + Adenosyl cobinamide → 1-Aminopropan-2-ol + Adenosylcobyric acid  (cytosol)

32. ATP:cobinamide Cobeta-adenosyltransferase, EC 2.5.1.17
   Triphosphate + Adenosyl cobinamide → ATP + Cobinamide  (cytosol)

33. adenosylcobyric acid:(R)-1-aminopropan-2-ol ligase (ADP-forming), EC 6.3.1.10
   ADP + Phosphate + H+ + Adenosyl cobinamide → ATP + 1-Aminopropan-2-ol + Adenosylcobyric acid  (cytosol)

34. Adenosyl cobinamide phosphate guanyltransferase, EC 2.7.7.62
   GTP + H+ + Adenosyl cobinamide phosphate ⇌ PPi + Adenosylcobinamide-GDP  (cytosol)

35. Adenosylcobalamin 5'-phosphate synthase, EC 2.7.8.26
   alpha-Ribazole + Adenosylcobinamide-GDP ⇌ GMP + Calomide  (cytosol)

36. cob(I)alamin adenosyltransferase, EC 2.5.1.17
   ATP + Cbl ⇌ Calomide + Triphosphate  (cytosol)

37. ATP:cob(I)yrinic acid-a,c-diamide Cobeta-adenosyltransferase, EC 2.5.1.17
   Triphosphate + Adenosyl cobyrinate diamide → ATP + Cob(I)yrinate diamide  (cytosol)

38. rxn04413, EC 2.7.1.156
   GDP + H+ + Adenosyl cobinamide phosphate → GTP + Adenosyl cobinamide  (cytosol)

39. Uroporphyrinogen-III carboxy-lyase, EC 4.1.1.37
   4 H+ + UroporphyrinogenIII ⇌ 4 CO2 + CoproporphyrinogenIII  (cytosol)

40. Coproporphyrinogen:oxygen oxidoreductase(decarboxylating), EC 1.3.3.3
   O2 + 2 H+ + CoproporphyrinogenIII → 2 H2O + 2 CO2 + ProtoporphyrinogenIX  (cytosol)

41. Bilirubin:oxygen oxidoreductase, EC 1.3.3.5
   O2 + 2 Bilirubin → 2 H2O + 2 Biliverdin  (cytosol)

42. S-Adenosyl-L-methionine:uroporphyrin-III C-methyltransferase, EC 4.99.1.4
   2 H+ + Siroheme → Sirohydrochlorin + Fe2+  (cytosol)

43. S-Adenosyl-L-methionine:uroporphyrin-III C-methyltransferase, EC 1.3.1.76, 2.1.1.107
   NADH + H+ + Sirohydrochlorin → NAD + Precorrin 2  (cytosol)

44. Nicotinate-nucleotide:dimethylbenzimidazole, EC 2.4.2.21
   Nicotinate ribonucleotide + Dimethylbenzimidazole ⇌ H+ + Niacin + alpha-Ribazole 5'-phosphate  (cytosol)

45. alpha-ribazole 5-phosphate phosphatase, EC 3.1.3.73
   H2O + alpha-Ribazole 5'-phosphate → Phosphate + H+ + alpha-Ribazole  (cytosol)

46. Uroporphyrinogen I carboxy-lyase, EC 4.1.1.37
   4 H+ + UroporphyrinogenI ⇌ 4 CO2 + CoproporphyrinogenI  (cytosol)

47. precorrin-6Y:NADP+ oxidoreductase, EC 1.3.1.54
   NADP + Precorrin 6B ⇌ NADPH + H+ + Precorrin 6A  (cytosol)

48. sirohydrochlorin cobalt-lyase, EC 4.99.1.3
   Cobalt-precorrin 2 → 2 H+ + Co2+ + Sirohydrochlorin  (cytosol)

49. precorrin-8X methylmutase, EC 5.4.1.2
   Cobalt-precorrin 8 ⇌ Cobyrinate  (cytosol)

50. L-threonine-O-3-phosphate carboxy-lyase, EC 4.1.1.81
   H+ + L-Threonine phosphate → CO2 + (R)-1-Aminopropan-2-yl phosphate  (cytosol)

Subsystem: Porphyrin and chlorophyll metabolism